# Nicotinate and nicotinamide metabolism - Mycoplasma sp. SG1
KEGG pathway myp00760
Organism: Mycoplasma sp. SG1 (Prokaryotes > Bacteria > Mycoplasmatota > Mycoplasma)
Derived from the reference map by orthology, which does not show that the pathway is active here.
Only part of this genome's gene assignments is listed here.
Class: Metabolism > Metabolism of cofactors and vitamins

Reactions
- Nicotinate D-ribonucleotide <=> Deamino-NAD+. ATP + Nicotinate D-ribonucleotide <=> Diphosphate + Deamino-NAD+ (R03005, EC 2.7.7.18). Catalysed by nicotinate-nucleotide adenylyltransferase: yqeK (JRW51_01875).
- Deamino-NAD+ => NAD+. ATP + Deamino-NAD+ + Ammonia <=> AMP + Diphosphate + NAD+ (R00189, EC 6.3.1.5). Catalysed by NAD+ synthase: nadE (JRW51_02055).
- Nicotinamide D-ribonucleotide <=> NAD+. ATP + Nicotinamide D-ribonucleotide <=> Diphosphate + NAD+ (R00137, EC 2.7.7.18). Catalysed by nicotinate-nucleotide adenylyltransferase: yqeK.
